Microbial metabolism in diverse environments - Natronorubrum aibiense (part 1 of 2)
KEGG pathway nas01120
Organism: Natronorubrum aibiense (Prokaryotes > Archaea > Methanobacteriota > Natronorubrum)
Derived from the reference map by orthology, which does not show that the pathway is active here.
Class: Pathway map

[Methylaspartate cycle (module M00740, complete in this genome)]
(1) Oxaloacetate + Acetyl-CoA <=> Citrate. Citrate + CoA <=> Acetyl-CoA + H2O + Oxaloacetate (R00351, EC 2.3.3.1). Catalysed by citrate synthase: GCU68_02295.
(2) Citrate <=> cis-Aconitate. Citrate <=> cis-Aconitate + H2O (R01325, EC 4.2.1.3). Catalysed by aconitate hydratase: GCU68_08520, acnA (GCU68_14080), acnA (GCU68_17770).
(3) cis-Aconitate <=> Isocitrate. Isocitrate <=> cis-Aconitate + H2O (R01900, EC 4.2.1.3). Catalysed by aconitate hydratase: GCU68_08520, acnA.
(4) Isocitrate <=> Oxalosuccinate. Isocitrate + NADP+ <=> Oxalosuccinate + NADPH + H+ (R01899, EC 1.1.1.42). Catalysed by isocitrate dehydrogenase: icd (GCU68_03295).
(5) Oxalosuccinate <=> 2-Oxoglutarate. Oxalosuccinate <=> 2-Oxoglutarate + CO2 (R00268, EC 1.1.1.42). Catalysed by isocitrate dehydrogenase: icd.
(6) 2-Oxoglutarate <=> L-Glutamate. L-Glutamate + NADP+ + H2O <=> 2-Oxoglutarate + Ammonia + NADPH + H+ (R00248, EC 1.4.1.3). Catalysed by glutamate dehydrogenase (NAD(P)+): GCU68_01340, GCU68_12250, GCU68_12265.
(7) L-Glutamate <=> L-threo-3-Methylaspartate. L-threo-3-Methylaspartate <=> L-Glutamate (R00262, EC 5.4.99.1). Catalysed by methylaspartate mutase sigma subunit: GCU68_02000, GCU68_13745; methylaspartate mutase epsilon subunit: GCU68_13740.
(8) L-threo-3-Methylaspartate <=> Mesaconate. L-threo-3-Methylaspartate <=> Mesaconate + Ammonia (R03696, EC 4.3.1.2). Catalysed by methylaspartate ammonia-lyase: GCU68_13735.
(9) Mesaconate <=> 2-Methylfumaryl-CoA. Succinyl-CoA + Mesaconate <=> Succinate + 2-Methylfumaryl-CoA (R10904, EC 2.8.3.26). Catalysed by succinyl-CoA:mesaconate CoA transferase: GCU68_13750.
(10) 2-Methylfumaryl-CoA <=> L-erythro-3-Methylmalyl-CoA. L-erythro-3-Methylmalyl-CoA <=> 2-Methylfumaryl-CoA + H2O (R05076, EC 4.2.1.148). Catalysed by 2-methylfumaryl-CoA hydratase: GCU68_13730.
(11) L-erythro-3-Methylmalyl-CoA <=> Glyoxylate. Propanoyl-CoA + Glyoxylate <=> L-erythro-3-Methylmalyl-CoA (R00934, EC 4.1.3.24). Catalysed by beta-methylmalyl-CoA/(S)-malyl-CoA lyase: GCU68_13725.
(12) Glyoxylate + Acetyl-CoA <=> L-Malyl-CoA. L-Malyl-CoA <=> Acetyl-CoA + Glyoxylate (R00473, EC 4.1.3.24). Catalysed by bifunctional (S)-malyl-CoA lyase/thioesterase: GCU68_18820.
(13) L-Malyl-CoA <=> (S)-Malate. L-Malyl-CoA + H2O <=> (S)-Malate + CoA (R10612, EC 3.1.2.30). Catalysed by bifunctional (S)-malyl-CoA lyase/thioesterase: GCU68_18820.
(14) (S)-Malate <=> Oxaloacetate. (S)-Malate + NAD+ <=> Oxaloacetate + NADH + H+ (R00342, EC 1.1.1.37). Catalysed by malate dehydrogenase: GCU68_06035.

[F420 biosynthesis, archaea (module M00378, complete in this genome)]
(1) 5-Amino-6-(1-D-ribitylamino)uracil <=> 5-Amino-5-(4-hydroxybenzyl)-6-(D-ribitylimino)-5,6-dihydrouracil. 5-Amino-6-(1-D-ribitylamino)uracil + L-Tyrosine + S-Adenosyl-L-methionine <=> 5-Amino-5-(4-hydroxybenzyl)-6-(D-ribitylimino)-5,6-dihydrouracil + Iminoglycine + L-Methionine + 5'-Deoxyadenosine (R12161, EC 2.5.1.147). Catalysed by 5-amino-6-(D-ribitylamino)uracil---L-tyrosine 4-hydroxyphenyl transferase: cofH (GCU68_09425).
(2) 5-Amino-5-(4-hydroxybenzyl)-6-(D-ribitylimino)-5,6-dihydrouracil <=> 7,8-Didemethyl-8-hydroxy-5-deazariboflavin. 5-Amino-5-(4-hydroxybenzyl)-6-(D-ribitylimino)-5,6-dihydrouracil + S-Adenosyl-L-methionine <=> 7,8-Didemethyl-8-hydroxy-5-deazariboflavin + Ammonia + L-Methionine + 5'-Deoxyadenosine (R12162, EC 4.3.1.32). Catalysed by 7,8-didemethyl-8-hydroxy-5-deazariboflavin synthase: cofG (GCU68_09400).
(3) New starting compound: (2S)-2-Phospholactate <=> (2S)-Lactyl-2-diphospho-5'-guanosine. (2S)-2-Phospholactate + GTP <=> (2S)-Lactyl-2-diphospho-5'-guanosine + Diphosphate (R09397, EC 2.7.7.68). Catalysed by 2-phospho-L-lactate/phosphoenolpyruvate guanylyltransferase: cofC (GCU68_09395).
(4) (2S)-Lactyl-2-diphospho-5'-guanosine + 7,8-Didemethyl-8-hydroxy-5-deazariboflavin <=> Coenzyme F420-0. 7,8-Didemethyl-8-hydroxy-5-deazariboflavin + (2S)-Lactyl-2-diphospho-5'-guanosine <=> Coenzyme F420-0 + GMP (R09398, EC 2.7.8.28). Catalysed by LPPG:FO 2-phospho-L-lactate transferase: GCU68_14710.
(5) Coenzyme F420-0 <=> Coenzyme F420-1. Coenzyme F420-0 + GTP + L-Glutamate <=> Coenzyme F420-1 + GDP + Orthophosphate (R09399, EC 6.3.2.31). Catalysed by coenzyme F420-0:L-glutamate ligase / coenzyme F420-1:gamma-L-glutamate ligase: GCU68_07735.
(6) Coenzyme F420-1 <=> Coenzyme F420. Coenzyme F420-1 + GTP + L-Glutamate <=> Coenzyme F420 + GDP + Orthophosphate (R09400, EC 6.3.2.34). Catalysed by coenzyme F420-0:L-glutamate ligase / coenzyme F420-1:gamma-L-glutamate ligase: GCU68_07735.

[Semi-phosphorylative Entner-Doudoroff pathway, gluconate => glycerate-3P (module M00308, complete in this genome)]
(1) D-Gluconic acid <=> 2-Dehydro-3-deoxy-D-gluconate. D-Gluconic acid <=> 2-Dehydro-3-deoxy-D-gluconate + H2O (R01538, EC 4.2.1.140). Catalysed by gluconate/galactonate dehydratase: GCU68_01070, GCU68_01085, GCU68_19305.
(2) 2-Dehydro-3-deoxy-D-gluconate <=> 2-Dehydro-3-deoxy-6-phospho-D-gluconate. ATP + 2-Dehydro-3-deoxy-D-gluconate <=> ADP + 2-Dehydro-3-deoxy-6-phospho-D-gluconate (R01541, EC 2.7.1.45). Catalysed by 2-dehydro-3-deoxygluconokinase: GCU68_02365, GCU68_19980.
(3) 2-Dehydro-3-deoxy-6-phospho-D-gluconate <=> D-Glyceraldehyde 3-phosphate + Pyruvate (R05605, EC 4.1.2.14, 4.1.2.55). Catalysed by 2-dehydro-3-deoxyphosphogluconate aldolase / (4S)-4-hydroxy-2-oxoglutarate aldolase: eda (GCU68_01080), eda (GCU68_19975).
(4) D-Glyceraldehyde 3-phosphate <=> 3-Phospho-D-glyceroyl phosphate. D-Glyceraldehyde 3-phosphate + Orthophosphate + NAD+ <=> 3-Phospho-D-glyceroyl phosphate + NADH + H+ (R01061, EC 1.2.1.59). Catalysed by glyceraldehyde-3-phosphate dehydrogenase (NAD(P)+) (phosphorylating): GCU68_04815. Alternatively: D-Glyceraldehyde 3-phosphate + Orthophosphate + NADP+ <=> 3-Phospho-D-glyceroyl phosphate + NADPH + H+ (R01063, EC 1.2.1.59). Catalysed by glyceraldehyde-3-phosphate dehydrogenase (NAD(P)+) (phosphorylating): GCU68_04815.
(5) 3-Phospho-D-glyceroyl phosphate <=> 3-Phospho-D-glycerate. ATP + 3-Phospho-D-glycerate <=> ADP + 3-Phospho-D-glyceroyl phosphate (R01512, EC 2.7.2.3). Catalysed by phosphoglycerate kinase: pgk (GCU68_13770).

[Assimilatory nitrate reduction, nitrate => ammonia (module M00531, complete in this genome)]
(1) Nitrate <=> Nitrite. Nitrite + Acceptor + H2O <=> Nitrate + Reduced acceptor (R00798, EC 1.7.99.-). Catalysed by assimilatory nitrate reductase catalytic subunit: GCU68_05485.
(2) Nitrite <=> Ammonia. Ammonia + 2 H2O + 6 Oxidized ferredoxin <=> Nitrite + 6 Reduced ferredoxin + 6 H+ (R00790, EC 1.7.7.1). Catalysed by ferredoxin-nitrite reductase: GCU68_03980, GCU68_05195.

[Reductive citrate cycle (Arnon-Buchanan cycle) (module M00173, partly present)]
(1) Acetyl-CoA <=> Pyruvate. 2 Reduced ferredoxin + Acetyl-CoA + CO2 + 2 H+ <=> 2 Oxidized ferredoxin + Pyruvate + CoA (R01196, EC 1.2.7.1, 1.2.7.11). Catalysed by pyruvate ferredoxin oxidoreductase alpha subunit: GCU68_13160; pyruvate ferredoxin oxidoreductase beta subunit: GCU68_13165; 2-oxoglutarate/2-oxoacid ferredoxin oxidoreductase subunit alpha: GCU68_14435; 2-oxoglutarate/2-oxoacid ferredoxin oxidoreductase subunit beta: GCU68_14440.
(2) Pyruvate <=> Phosphoenolpyruvate. ATP + Pyruvate + H2O <=> AMP + Phosphoenolpyruvate + Orthophosphate (R00199, EC 2.7.9.2). Catalysed by pyruvate, water dikinase: ppsA (GCU68_10155).
(3) Phosphoenolpyruvate <=> Oxaloacetate. Orthophosphate + Oxaloacetate <=> H2O + Phosphoenolpyruvate + CO2 (R00345, EC 4.1.1.31). Catalysed by phosphoenolpyruvate carboxylase: GCU68_00325.
(4) Oxaloacetate <=> (S)-Malate. Reaction R00342 (GCU68_06035), as in step 14 of module M00740.
(5) (S)-Malate <=> Fumarate. (S)-Malate <=> Fumarate + H2O (R01082, EC 4.2.1.2). Catalysed by fumarate hydratase, class II: GCU68_15070.
(6) Fumarate <=> Succinate. Quinone + Succinate <=> Hydroquinone + Fumarate (R02164, EC 1.3.5.1). Catalysed by succinate dehydrogenase flavoprotein subunit: GCU68_10555, GCU68_10605; succinate dehydrogenase iron-sulfur subunit: sdhB (GCU68_10600); succinate dehydrogenase cytochrome b subunit: sdhC (GCU68_10590); succinate dehydrogenase membrane anchor subunit: GCU68_10595.
(7) Succinate <=> Succinyl-CoA. ATP + Succinate + CoA <=> ADP + Orthophosphate + Succinyl-CoA (R00405, EC 6.2.1.5). Catalysed by succinyl-CoA synthetase alpha subunit: sucD (GCU68_15525); succinyl-CoA synthetase beta subunit: sucC (GCU68_15530).
(8) Succinyl-CoA <=> 2-Oxoglutarate. 2 Reduced ferredoxin + Succinyl-CoA + CO2 + 2 H+ <=> 2 Oxidized ferredoxin + 2-Oxoglutarate + CoA (R01197, EC 1.2.7.11, 1.2.7.3). Catalysed by 2-oxoglutarate/2-oxoacid ferredoxin oxidoreductase subunit alpha: GCU68_14435; 2-oxoglutarate/2-oxoacid ferredoxin oxidoreductase subunit beta: GCU68_14440.
(9) 2-Oxoglutarate <=> Isocitrate. Isocitrate + NADP+ <=> 2-Oxoglutarate + CO2 + NADPH + H+ (R00267, EC 1.1.1.42). Catalysed by isocitrate dehydrogenase: icd.
(10) Isocitrate <=> cis-Aconitate. Reaction R01900 (GCU68_08520, acnA), as in step 3 of module M00740.
(11) cis-Aconitate <=> Citrate. Reaction R01325 (GCU68_08520, acnA), as in step 2 of module M00740.
(12) Citrate <=> (3S)-Citryl-CoA. Reaction R01322. No gene is listed for this step.
(13) (3S)-Citryl-CoA <=> Oxaloacetate + Acetyl-CoA. Reaction R00354. No gene is listed for this step.

[Dicarboxylate-hydroxybutyrate cycle (module M00374, partly present)]
(1) Acetyl-CoA <=> Pyruvate. Reaction R01196 (GCU68_13160, GCU68_13165, GCU68_14435, GCU68_14440), as in step 1 of module M00173.
(2) Pyruvate <=> Phosphoenolpyruvate. Reaction R00199 (ppsA), as in step 2 of module M00173.
(3) Phosphoenolpyruvate <=> Oxaloacetate. Reaction R00345 (GCU68_00325), as in step 3 of module M00173.
(4) Oxaloacetate <=> (S)-Malate. Reaction R00342 (GCU68_06035), as in step 14 of module M00740.
(5) (S)-Malate <=> Fumarate. Reaction R01082 (GCU68_15070), as in step 5 of module M00173.
(6) Fumarate <=> Succinate. Reaction R02164 (GCU68_10555, GCU68_10605, sdhB, sdhC, GCU68_10595), as in step 6 of module M00173.
(7) Succinate <=> Succinyl-CoA. Reaction R00405 (sucD, sucC), as in step 7 of module M00173.
(8) Succinyl-CoA <=> Succinate semialdehyde. Reaction R09280. No gene is listed for this step.
(9) Succinate semialdehyde <=> 4-Hydroxybutanoic acid. Reaction R09281. No gene is listed for this step.
(10) 4-Hydroxybutanoic acid <=> 4-Hydroxybutyryl-CoA. Reaction R09279. No gene is listed for this step.
(11) 4-Hydroxybutyryl-CoA <=> Crotonoyl-CoA. Reaction R10782. No gene is listed for this step.
(12) Crotonoyl-CoA <=> (S)-3-Hydroxybutanoyl-CoA. (S)-3-Hydroxybutanoyl-CoA <=> Crotonoyl-CoA + H2O (R03026, EC 4.2.1.17). Catalysed by enoyl-CoA hydratase / 3-hydroxyacyl-CoA dehydrogenase: GCU68_01510, GCU68_10525.
(13) (S)-3-Hydroxybutanoyl-CoA <=> Acetoacetyl-CoA. (S)-3-Hydroxybutanoyl-CoA + NAD+ <=> Acetoacetyl-CoA + NADH + H+ (R01975, EC 1.1.1.35). Catalysed by enoyl-CoA hydratase / 3-hydroxyacyl-CoA dehydrogenase: GCU68_01510, GCU68_10525.
(14) Acetoacetyl-CoA <=> Acetyl-CoA. 2 Acetyl-CoA <=> CoA + Acetoacetyl-CoA (R00238, EC 2.3.1.16, 2.3.1.9). Catalysed by acetyl-CoA C-acetyltransferase: GCU68_06700, GCU68_10430, GCU68_15480, GCU68_19425, GCU68_19440, GCU68_20405, GCU68_20740; acetyl-CoA acyltransferase: GCU68_04615, GCU68_16470, GCU68_17850.

[Reductive pentose phosphate cycle (Calvin cycle) (module M00165, partly present)]
(1) CO2 + D-Ribulose 1,5-bisphosphate <=> 3-Phospho-D-glycerate. D-Ribulose 1,5-bisphosphate + CO2 + H2O <=> 2 3-Phospho-D-glycerate (R00024, EC 4.1.1.39). Catalysed by ribulose-bisphosphate carboxylase large chain: rbcL (GCU68_14185).
(2) 3-Phospho-D-glycerate <=> 3-Phospho-D-glyceroyl phosphate. Reaction R01512 (pgk), as in step 5 of module M00308.
(3) 3-Phospho-D-glyceroyl phosphate <=> D-Glyceraldehyde 3-phosphate. Reaction R01061 (GCU68_04815), as in step 4 of module M00308. Alternatively: Reaction R01063 (GCU68_04815), as in step 4 of module M00308.
(4) D-Glyceraldehyde 3-phosphate <=> Glycerone phosphate (R01015, EC 5.3.1.1). Catalysed by triosephosphate isomerase (TIM): GCU68_02705, tpiA (GCU68_14660).
(5) D-Glyceraldehyde 3-phosphate + Glycerone phosphate <=> D-Fructose 1,6-bisphosphate. D-Fructose 1,6-bisphosphate <=> Glycerone phosphate + D-Glyceraldehyde 3-phosphate (R01068, EC 4.1.2.13). Catalysed by fructose-bisphosphate aldolase, class I: GCU68_12210; fructose-bisphosphate aldolase / 2-amino-3,7-dideoxy-D-threo-hept-6-ulosonate synthase: GCU68_10270.
(6) D-Fructose 1,6-bisphosphate <=> D-Fructose 6-phosphate. D-Fructose 1,6-bisphosphate + H2O <=> D-Fructose 6-phosphate + Orthophosphate (R00762, EC 3.1.3.11). Catalysed by fructose-1,6-bisphosphatase I: GCU68_12215.
(7) D-Fructose 6-phosphate + D-Glyceraldehyde 3-phosphate <=> D-Erythrose 4-phosphate + D-Xylulose 5-phosphate. Reaction R01067. No gene is listed for this step.
(8) D-Erythrose 4-phosphate + Glycerone phosphate <=> Sedoheptulose 1,7-bisphosphate. Sedoheptulose 1,7-bisphosphate <=> Glycerone phosphate + D-Erythrose 4-phosphate (R01829, EC 4.1.2.13). Catalysed by fructose-bisphosphate aldolase, class I: GCU68_12210.
(9) From the product of step 7: D-Erythrose 4-phosphate + D-Fructose 6-phosphate <=> Sedoheptulose 7-phosphate + D-Glyceraldehyde 3-phosphate. Reaction R08575. No gene is listed for this step.
(10) From the product of step 8: Sedoheptulose 1,7-bisphosphate <=> Sedoheptulose 7-phosphate. Reaction R01845. No gene is listed for this step.
(11) Sedoheptulose 7-phosphate + D-Glyceraldehyde 3-phosphate <=> D-Ribose 5-phosphate + D-Xylulose 5-phosphate. Reaction R01641. No gene is listed for this step.
(12) D-Ribose 5-phosphate <=> D-Ribulose 5-phosphate (R01056, EC 5.3.1.6). Catalysed by ribose 5-phosphate isomerase A: rpiA (GCU68_06160).
(13) From the product of step 11: D-Xylulose 5-phosphate <=> D-Ribulose 5-phosphate. Reaction R01529. No gene is listed for this step.
(14) D-Ribulose 5-phosphate <=> D-Ribulose 1,5-bisphosphate. Reaction R01523. No gene is listed for this step.

[Formaldehyde assimilation, serine pathway (module M00346, partly present)]
(1) Glycine <=> L-Serine. 5,10-Methylenetetrahydrofolate + Glycine + H2O <=> Tetrahydrofolate + L-Serine (R00945, EC 2.1.2.1). Catalysed by glycine hydroxymethyltransferase: GCU68_06390, GCU68_14170.
(2) L-Serine <=> Hydroxypyruvate. L-Serine + Glyoxylate <=> Hydroxypyruvate + Glycine (R00588, EC 2.6.1.45). Catalysed by alanine-glyoxylate transaminase / serine-glyoxylate transaminase / serine-pyruvate transaminase: GCU68_14850.
(3) Hydroxypyruvate <=> D-Glycerate. Reaction R01388. No gene is listed for this step.
(4) D-Glycerate <=> 2-Phospho-D-glycerate. D-Glycerate + ATP <=> 2-Phospho-D-glycerate + ADP (R08572, EC 2.7.1.165). Catalysed by glycerate 2-kinase: GCU68_00680.
(5) 2-Phospho-D-glycerate <=> Phosphoenolpyruvate. 2-Phospho-D-glycerate <=> Phosphoenolpyruvate + H2O (R00658, EC 4.2.1.11). Catalysed by enolase 1/2/3: GCU68_00135.
(6) Phosphoenolpyruvate <=> Oxaloacetate. Reaction R00345 (GCU68_00325), as in step 3 of module M00173.
(7) Oxaloacetate <=> (S)-Malate. Reaction R00342 (GCU68_06035), as in step 14 of module M00740.
(8) (S)-Malate <=> L-Malyl-CoA. Reaction R01256. No gene is listed for this step.
(9) L-Malyl-CoA <=> Glyoxylate. Reaction R00473 (GCU68_18820), as in step 12 of module M00740.
(10) Glyoxylate <=> Glycine. Reaction R00588 (GCU68_14850), as in step 2 of module M00346.

[Non-phosphorylative Entner-Doudoroff pathway, gluconate/galactonate => glycerate (module M00309, partly present)]
(1) D-Gluconic acid <=> 2-Dehydro-3-deoxy-D-gluconate. Reaction R01538 (GCU68_01070, GCU68_01085, GCU68_19305), as in step 1 of module M00308.
(2) 2-Dehydro-3-deoxy-D-gluconate <=> D-Glyceraldehyde + Pyruvate. Reaction R08570. No gene is listed for this step.
(3) New starting compound: D-Galactonate <=> 2-Dehydro-3-deoxy-D-galactonate. D-Galactonate <=> 2-Dehydro-3-deoxy-D-galactonate + H2O (R03033, EC 4.2.1.140, 4.2.1.6). Catalysed by galactonate dehydratase: dgoD (GCU68_19955); gluconate/galactonate dehydratase: GCU68_01070, GCU68_01085, GCU68_19305.
(4) 2-Dehydro-3-deoxy-D-galactonate <=> D-Glyceraldehyde + Pyruvate. Reaction R10616. No gene is listed for this step.
(5) D-Glyceraldehyde <=> D-Glycerate. D-Glyceraldehyde + H2O + Oxidized ferredoxin <=> D-Glycerate + H+ + Reduced ferredoxin (R08571, EC 1.2.7.5). Catalysed by aldehyde:ferredoxin oxidoreductase: GCU68_02870, GCU68_04630, GCU68_09515, GCU68_18685, GCU68_20050.

[Ectoine biosynthesis, aspartate => ectoine (module M00033, partly present)]
(1) L-Aspartate <=> 4-Phospho-L-aspartate. ATP + L-Aspartate <=> ADP + 4-Phospho-L-aspartate (R00480, EC 2.7.2.4). Catalysed by aspartate kinase: GCU68_06315.
(2) 4-Phospho-L-aspartate <=> L-Aspartate 4-semialdehyde. L-Aspartate 4-semialdehyde + Orthophosphate + NADP+ <=> 4-Phospho-L-aspartate + NADPH + H+ (R02291, EC 1.2.1.11). Catalysed by aspartate-semialdehyde dehydrogenase: asd (GCU68_14755).
(3) L-Aspartate 4-semialdehyde <=> L-2,4-Diaminobutanoate. L-Glutamate + L-Aspartate 4-semialdehyde <=> 2-Oxoglutarate + L-2,4-Diaminobutanoate (R06977, EC 2.6.1.76). Catalysed by diaminobutyrate-2-oxoglutarate transaminase: GCU68_01395, GCU68_08380, GCU68_17925.
(4) L-2,4-Diaminobutanoate <=> N(gamma)-Acetyldiaminobutyrate. Reaction R06978. No gene is listed for this step.
(5) N(gamma)-Acetyldiaminobutyrate <=> Ectoine. Reaction R06979. No gene is listed for this step.

[Pentose phosphate pathway, oxidative phase, glucose-6P => ribulose-5P (module M00006, partly present)]
(1) beta-D-Glucose 6-phosphate <=> D-Glucono-1,5-lactone 6-phosphate. beta-D-Glucose 6-phosphate + NAD+ <=> D-Glucono-1,5-lactone 6-phosphate + NADH + H+ (R10907, EC 1.1.1.388). Catalysed by NAD+ dependent glucose-6-phosphate dehydrogenase: GCU68_03710.
(2) D-Glucono-1,5-lactone 6-phosphate <=> 6-Phospho-D-gluconate. Reaction R02035. No gene is listed for this step.
(3) 6-Phospho-D-gluconate <=> D-Ribulose 5-phosphate. 6-Phospho-D-gluconate + NADP+ <=> D-Ribulose 5-phosphate + CO2 + NADPH + H+ (R01528, EC 1.1.1.44). Catalysed by 6-phosphogluconate dehydrogenase: gnd (GCU68_08495). Alternatively: 6-Phospho-D-gluconate + NAD+ <=> D-Ribulose 5-phosphate + CO2 + NADH + H+ (R10221, EC 1.1.1.343). Catalysed by 6-phosphogluconate dehydrogenase: gnd.

[Sulfur oxidation, tetrathionate intermediate (S4I) pathway, thiosulfate => sulfur + sulfate + thiosulfate (module M00984, partly present)]
(1) Thiosulfate <=> Tetrathionate. 2 Thiosulfate + Decylubiquinone <=> Tetrathionate + Decylubiquinol (R07177, EC 1.8.5.2). Catalysed by thiosulfate dehydrogenase (quinone) large subunit: GCU68_02970, GCU68_17765. Alternatively: 2 Thiosulfate + 2 Ferricytochrome c <=> Tetrathionate + 2 Ferrocytochrome c (R00029, EC 1.8.2.2). Catalysed by thiosulfate dehydrogenase: GCU68_08455.
(2) Tetrathionate <=> Sulfur + Thiosulfate + Sulfate. Reaction R13400. No gene is listed for this step.

[Further reactions]
Acetyl-CoA <=> Malonyl-CoA. ATP + Acetyl-CoA + HCO3- <=> ADP + Orthophosphate + Malonyl-CoA (R00742, EC 6.4.1.2). Catalysed by acetyl-CoA carboxylase biotin carboxyl carrier protein: GCU68_20980; acetyl-CoA/propionyl-CoA/long-chain acyl-CoA carboxylase, biotin carboxylase, biotin carboxyl carrier protein: GCU68_06280, GCU68_15425, GCU68_20970; acetyl-CoA/propionyl-CoA carboxylase carboxyl transferase subunit: GCU68_15395; acetyl-CoA/propionyl-CoA carboxylase, PccX subunit: GCU68_15400.
Propanoyl-CoA <=> (S)-Methylmalonyl-CoA. ATP + Propanoyl-CoA + HCO3- <=> ADP + Orthophosphate + (S)-Methylmalonyl-CoA (R01859, EC 6.4.1.3). Catalysed by acetyl-CoA/propionyl-CoA/long-chain acyl-CoA carboxylase, biotin carboxylase, biotin carboxyl carrier protein: GCU68_06280, GCU68_15425, GCU68_20970; acetyl-CoA/propionyl-CoA carboxylase carboxyl transferase subunit: GCU68_15395; acetyl-CoA/propionyl-CoA carboxylase, PccX subunit: GCU68_15400.
(S)-Methylmalonyl-CoA <=> (R)-Methylmalonyl-CoA. (R)-Methylmalonyl-CoA <=> (S)-Methylmalonyl-CoA (R02765, EC 5.1.99.1). Catalysed by methylmalonyl-CoA/ethylmalonyl-CoA epimerase: mce (GCU68_14420), GCU68_16840.
(R)-Methylmalonyl-CoA <=> Succinyl-CoA (R00833, EC 5.4.99.2). Catalysed by methylmalonyl-CoA mutase, N-terminal domain: GCU68_14405, GCU68_20450; methylmalonyl-CoA mutase, C-terminal domain: GCU68_10450, GCU68_20460.
Catechol <=> 2-Hydroxymuconate semialdehyde. Catechol + Oxygen <=> 2-Hydroxymuconate semialdehyde (R00816, EC 1.13.11.2). Catalysed by catechol 2,3-dioxygenase: GCU68_09480.
4-Methylcatechol <=> 2-Hydroxy-5-methyl-cis,cis-muconic semialdehyde. 4-Methylcatechol + Oxygen <=> 2-Hydroxy-5-methyl-cis,cis-muconic semialdehyde (R05295, EC 1.13.11.2). Catalysed by catechol 2,3-dioxygenase: GCU68_09480.
(R)-3-Hydroxybutanoyl-CoA <=> Crotonoyl-CoA. (R)-3-Hydroxybutanoyl-CoA <=> Crotonoyl-CoA + H2O (R03027, EC 4.2.1.55). Catalysed by 3-hydroxybutyryl-CoA dehydratase: GCU68_00520, GCU68_10990.
(2S)-Ethylmalonyl-CoA <=> (2R)-Ethylmalonyl-CoA (R09979, EC 5.1.99.1). Catalysed by methylmalonyl-CoA/ethylmalonyl-CoA epimerase: mce, GCU68_16840.
5-Oxopentanoate <=> Glutarate. 5-Oxopentanoate + NAD+ + H2O <=> Glutarate + NADH + H+ (R02401, EC 1.2.1.20). Catalysed by succinate-semialdehyde dehydrogenase / glutarate-semialdehyde dehydrogenase: GCU68_12245.
Glutaryl-CoA <=> Crotonoyl-CoA. Glutaryl-CoA + Electron-transferring flavoprotein <=> Crotonoyl-CoA + Reduced electron-transferring flavoprotein + CO2 (R02488, EC 1.3.8.6). Catalysed by glutaryl-CoA dehydrogenase: GCU68_08385, GCU68_17875, GCU68_19345.
D-Fructose 6-phosphate <=> alpha-D-Glucose 6-phosphate. alpha-D-Glucose 6-phosphate <=> D-Fructose 6-phosphate (R13199, EC 5.3.1.9). Catalysed by glucose-6-phosphate isomerase: GCU68_09915.
alpha-D-Glucose 6-phosphate <=> beta-D-Glucose 6-phosphate (R02739, EC 5.3.1.9). Catalysed by glucose-6-phosphate isomerase: GCU68_09915.
2-(1,2-Epoxy-1,2-dihydrophenyl)acetyl-CoA <=> 2-Oxepin-2(3H)-ylideneacetyl-CoA (R09837, EC 5.3.3.18). Catalysed by 2-(1,2-epoxy-1,2-dihydrophenyl)acetyl-CoA isomerase: GCU68_20385.
3-Oxo-5,6-dehydrosuberyl-CoA <=> 5-Carboxy-2-pentenoyl-CoA. 3-Oxo-5,6-dehydrosuberyl-CoA + CoA <=> 5-Carboxy-2-pentenoyl-CoA + Acetyl-CoA (R09839, EC 2.3.1.223). Catalysed by 2-(1,2-epoxy-1,2-dihydrophenyl)acetyl-CoA isomerase: GCU68_20385.
(3S)-3-Hydroxyadipyl-CoA <=> 3-Oxoadipyl-CoA. (3S)-3-Hydroxyadipyl-CoA + NAD+ <=> 3-Oxoadipyl-CoA + NADH + H+ (R06941, EC 1.1.1.157). Catalysed by 3-hydroxybutyryl-CoA dehydrogenase: GCU68_17845, GCU68_19325, GCU68_19450, GCU68_20400.
3-Oxoadipyl-CoA <=> Succinyl-CoA. Succinyl-CoA + Acetyl-CoA <=> CoA + 3-Oxoadipyl-CoA (R00829, EC 2.3.1.16). Catalysed by acetyl-CoA acyltransferase: GCU68_04615, GCU68_16470, GCU68_17850.
5-Formyl-5,6,7,8-tetrahydromethanopterin <=> 5,10-Methenyltetrahydromethanopterin. 5,10-Methenyltetrahydromethanopterin + H2O <=> 5-Formyl-5,6,7,8-tetrahydromethanopterin + H+ (R03464, EC 3.5.4.27). Catalysed by methenyltetrahydromethanopterin cyclohydrolase: GCU68_16020.
5,10-Methylenetetrahydromethanopterin <=> 5-Methyl-5,6,7,8-tetrahydromethanopterin. 5,10-Methylenetetrahydromethanopterin + Reduced coenzyme F420 <=> 5-Methyl-5,6,7,8-tetrahydromethanopterin + Coenzyme F420 (R04464, EC 1.5.98.2). Catalysed by 5,10-methylenetetrahydromethanopterin reductase: GCU68_07730.
Coenzyme M 7-mercaptoheptanoylthreonine-phosphate heterodisulfide <=> Coenzyme B + Coenzyme M. Coenzyme B + Coenzyme M + 2 Reduced ferredoxin + 2 CO2 + 2 H+ <=> Coenzyme M 7-mercaptoheptanoylthreonine-phosphate heterodisulfide + 2 Oxidized ferredoxin + 2 Formate (R11944, EC 1.8.98.6). Catalysed by formate dehydrogenase (coenzyme F420) alpha subunit: GCU68_09540.
Acetate <=> Acetyl-CoA. ATP + Acetate + CoA <=> AMP + Diphosphate + Acetyl-CoA (R00235, EC 6.2.1.1). Catalysed by acetyl-CoA synthetase: GCU68_02200, GCU68_02865, GCU68_06290, acs (GCU68_10845), acs (GCU68_10855), GCU68_12550, GCU68_14555, GCU68_20025, GCU68_20420.
10-Formyltetrahydrofolate <=> 5,10-Methenyltetrahydrofolate. 5,10-Methenyltetrahydrofolate + H2O <=> 10-Formyltetrahydrofolate + H+ (R01655, EC 3.5.4.9). Catalysed by methylenetetrahydrofolate dehydrogenase (NADP+) / methenyltetrahydrofolate cyclohydrolase: GCU68_14160.
5,10-Methenyltetrahydrofolate <=> 5,10-Methylenetetrahydrofolate. 5,10-Methylenetetrahydrofolate + NADP+ <=> 5,10-Methenyltetrahydrofolate + NADPH (R01220, EC 1.5.1.5). Catalysed by methylenetetrahydrofolate dehydrogenase (NADP+) / methenyltetrahydrofolate cyclohydrolase: GCU68_14160.
Maleamate <=> Maleic acid. Maleic acid + Ammonia <=> Maleamate + H2O (R03540, EC 3.5.1.107). Catalysed by maleamate amidohydrolase: GCU68_04165, GCU68_19020.
Maleic acid <=> Fumarate (R01087, EC 5.2.1.1). Catalysed by maleate isomerase: GCU68_07740.
(2R)-3-Sulfolactate <=> 3-Sulfopyruvate. (2R)-3-Sulfolactate + NAD+ <=> 3-Sulfopyruvate + NADH + H+ (R07136, EC 1.1.1.37). Catalysed by malate dehydrogenase: GCU68_06035.
2-Hydroxycyclohexane-1-carbonyl-CoA <=> 2-Oxocyclohexane-1-carbonyl-CoA. 2-Hydroxycyclohexane-1-carbonyl-CoA + NAD+ <=> 2-Oxocyclohexane-1-carbonyl-CoA + NADH + H+ (R05582, EC 1.1.1.-). Catalysed by 2-hydroxycyclohexanecarboxyl-CoA dehydrogenase: GCU68_02220.
3-Oxopropanoate <=> Acetyl-CoA. 3-Oxopropanoate + CoA + NAD+ <=> Acetyl-CoA + CO2 + NADH + H+ (R00705, EC 1.2.1.18, 1.2.1.27). Catalysed by malonate-semialdehyde dehydrogenase (acetylating) / methylmalonate-semialdehyde dehydrogenase: mmsA (GCU68_18730), mmsA (GCU68_19385).
3-Oxopropanoate <=> Acetyl-CoA. 3-Oxopropanoate + CoA + NADP+ <=> Acetyl-CoA + CO2 + NADPH + H+ (R00706, EC 1.2.1.18). Catalysed by malonate-semialdehyde dehydrogenase (acetylating) / methylmalonate-semialdehyde dehydrogenase: mmsA.
Oxaloacetate <=> Phosphoenolpyruvate. ATP + Oxaloacetate <=> ADP + Phosphoenolpyruvate + CO2 (R00341, EC 4.1.1.49). Catalysed by phosphoenolpyruvate carboxykinase (ATP): GCU68_13495.
(S)-Malate <=> Pyruvate + CO2. (S)-Malate + NADP+ <=> Pyruvate + CO2 + NADPH + H+ (R00216, EC 1.1.1.40). Catalysed by malate dehydrogenase (oxaloacetate-decarboxylating)(NADP+): GCU68_00445, GCU68_15700.
3'-Phosphoadenylyl sulfate <=> Sulfite. Thioredoxin + 3'-Phosphoadenylyl sulfate <=> Thioredoxin disulfide + Sulfite + Adenosine 3',5'-bisphosphate (R02021, EC 1.8.4.8). Catalysed by phosphoadenosine phosphosulfate reductase: GCU68_14270.
2-Oxo-2,3-dihydrofuran-5-acetate <=> 3-Oxoadipate. 2-Oxo-2,3-dihydrofuran-5-acetate + H2O <=> 3-Oxoadipate (R02991, EC 3.1.1.24). Catalysed by 3-oxoadipate enol-lactonase: GCU68_06425.
